bg11-EX_photon_e478.046-control_2h_30Context_Model (extrevaro/e-merlin), a genome-scale metabolic model of an organism or community that the file does not name: subsystems with one or two reactions
The model file names no subsystems; reactions are grouped by the subsystem or pathway that their identifiers have in BiGG, VMH, KEGG or MetaCyc, so a group may be only a fragment of its pathway.

Tyrosine metabolism
1. 3,4-Dihydroxyphenylethyleneglycol NAD+ oxidoreductase, EC 1.1.1.1
   H+ + 3,4-Dihydroxymandelaldehyde + NADH ⇌ 3,4-Dihydroxyphenylethyleneglycol + NAD+  (cytosol)
   Genes: SGL_RS04900
2. 4 Hydroxyphenylpyruvateoxygen oxidoreductase, EC 1.13.11.27
   3-(4-Hydroxyphenyl)pyruvate + O2 → Homogentisate C8H7O4 + CO2  (cytosol)
   Genes: SGL_RS15355

Amino Acid Metabolism
1. L-alanine dehydrogenase, EC 1.4.1.1
   H+ + NADH + Pyruvate + Ammonium → H2O + NAD+ + L-Alanine  (cytosol)
   Genes: SGL_RS02960
2. Ornithine transacetylase, EC 2.3.1.35
   L-Glutamate + N2-Acetyl-L-ornithine ⇌ N-Acetyl-L-glutamate + Ornithine  (cytosol)
   Genes: SGL_RS10330

Heme Degradation
1. Heme oxygenase 1, EC 1.14.99.3
   5 H+ + 3 NADPH + 3 O2 + Protoheme C34H30FeN4O4 → 3 H2O + 3 NADP+ + Biliverdin cytosol + Fe2+ + Carbon monoxide  (cytosol)
   Genes: SGL_RS03350 or SGL_RS10385
2. Nad(p)h biliverdin reductase, EC 1.3.1.24
   H+ + NADPH + Biliverdin cytosol → NADP+ + Bilirubin cytosol  (cytosol)
   Genes: SGL_RS02995

cyanophycin metabolism
1. Cyanophycinase
   2 H2O + Cyanophycin (multi-Larginyl-poli [L--aspartic acid]) polimer (n+2) → L-Aspartate + Cyanophycin (multi-Larginyl-poli [L--aspartic acid]) polimer (n) + L-Arginine  (cytosol)
   Genes: SGL_RS08655
2. Cyanophycin sinthetase
   2 ATP C10H12N5O13P3 + L-Aspartate + Cyanophycin (multi-Larginyl-poli [L--aspartic acid]) polimer (n) + L-Arginine → 2 ADP C10H12N5O10P2 + 2 H+ + 2 Phosphate + Cyanophycin (multi-Larginyl-poli [L--aspartic acid]) polimer (n+2)  (cytosol)
   Genes: SGL_RS08660

PHB byosynthesis
1. Acetoacetyl CoA reductase, EC 1.1.1.36
   H+ + NADPH + Acetoacetyl-CoA → NADP+ + (R)-3-Hydroxybutyryl-CoA  (cytosol)
   Genes: SGL_RS08625
2. PHB synthetasa
   (R)-3-Hydroxybutyryl-CoA + Growing PHB granule → CoA + PHB granule  (cytosol)
   Genes: SGL_RS06265 and SGL_RS06270

ROS Detoxification
1. Catalase, EC 1.11.1.21, 1.11.1.6
   2 Hydrogen peroxide → 2 H2O + O2  (cytosol)
   Genes: SGL_RS09095

Cofactor and Prosthetic Group Biosynthesis, Porphyrin and Chlorophyll Metabolism
1. Cobaltochelatase, EC 6.6.1.2
   H2O + ATP C10H12N5O13P3 + Co2+ + Hydrogenobyrinate a,c diamide → ADP C10H12N5O10P2 + 2 H+ + Phosphate + Cob(II)yrinate a,c diamide  (cytosol)
   Genes: SGL_RS06070 or SGL_RS10270

Nucleotide Metabolism
1. CTP synthase  NH3, EC 6.3.4.2
   ATP C10H12N5O13P3 + Ammonium + UTP C9H11N2O15P3 → ADP C10H12N5O10P2 + 2 H+ + Phosphate + CTP C9H12N3O14P3  (cytosol)
   Genes: SGL_RS10805

IMP Biosynthesis
1. Phosphoribosylaminoimidazole carboxylase, EC 4.1.1.21
   CO2 + 5-amino-1-(5-phospho-D-ribosyl)imidazole ⇌ H+ + 5-amino-1-(5-phospho-D-ribosyl)imidazole-4-carboxylate  (cytosol)
   Genes: SGL_RS16805 and SGL_RS18210

Folate biosynthesis
1. Dihydroneopterin aldolase
   Dihydroneopterin → Glycolaldehyde + 2 Amino 4 hydroxy 6 hydroxymethyl 7 8 dihydropteridine C7H9N5O2  (cytosol)
   Genes: SGL_RS11510

Cholesterol metabolism
1. Farnesyltranstransferase, EC 2.5.1.29
   Farnesyl diphosphate + Isopentenyl diphosphate → Diphosphate + Geranylgeranyl diphosphate C20H33O7P2  (cytosol)
   Genes: SGL_RS02445

Central Metabolism
1. Glycerol-3-phosphate dehydrogenase (FAD), EC 1.1.5.3, 1.1.99.5
   FAD + Glycerol 3-phosphate → Dihydroxyacetone phosphate + FADH2  (cytosol)
   Genes: SGL_RS11080
2. Ribulose-bisphosphate carboxylase, EC 4.1.1.39
   H2O + CO2 + D-Ribulose 1,5-bisphosphate → 2 H+ + 2 3-Phospho-D-glycerate  (cytosol)
   Genes: SGL_RS13415 and SGL_RS13425

Butanoate metabolism
1. HCO3 equilibration reaction, EC 4.2.1.1
   H2O + CO2 ⇌ H+ + Bicarbonate  (cytosol)
   Genes: SGL_RS10110 or SGL_RS13835

Inositol phosphate metabolism
1. Myo Inositol 1 phosphate synthase, EC 5.5.1.4
   D-Glucose 6-phosphate → 1D-myo-Inositol 1-phosphate  (cytosol)
   Genes: SGL_RS06335 or SGL_RS09150

Starch and sucrose metabolism
1. Alpha glucosidase, EC 3.2.1.20
   H2O + Maltose C12H22O11 → 2 D-Glucose  (cytosol)
   Genes: SGL_RS03010
2. Glucosylglycerol-phosphate synthase, EC 2.4.1.213
   ADPglucose C16H23N5O15P2 + Glycerol 3-phosphate → ADP C10H12N5O10P2 + H+ + 2-(beta-D-Glucosyl)-sn-glycerol 3-phosphate  (cytosol)
   Genes: SGL_RS11085

NAD Metabolism
1. Nicotinate-mononucleotide adenylyltransferase, EC 6.3.5.1
   H2O + ATP C10H12N5O13P3 + L-Glutamine + Deamino-NAD+ → H+ + NAD+ + Diphosphate + L-Glutamate + AMP C10H12N5O7P  (cytosol)
   Genes: SGL_RS11255

Nucleotides
1. Nucleoside-diphosphate kinase (ATP dIDP), EC 2.7.4.6
   ATP C10H12N5O13P3 + DIDP; 2'-deoxyinosine-5'-diphosphate(3-) ⇌ ADP C10H12N5O10P2 + DITP(4-)  (cytosol)
   Genes: SGL_RS12365
2. Sulfate adenylyltransferase, EC 2.7.7.4
   ATP C10H12N5O13P3 + H+ + Sulfate → Adenosine 5'-phosphosulfate + Diphosphate  (cytosol)
   Genes: SGL_RS11000

Purine metabolism
1. Nucleoside diphosphate kinase  ATPIDP, EC 2.7.4.6
   ATP C10H12N5O13P3 + IDP C10H11N4O11P2 ⇌ ADP C10H12N5O10P2 + ITP C10H11N4O14P3  (cytosol)
   Genes: SGL_RS12365

Cofactor biosynthesis: Vitamin B12
1. Precorrin 5 <=> Precorrin 6X, EC 2.1.1.152
   H2O + S-Adenosyl-L-methionine + Precorrin 5 → H+ + Acetate + S-Adenosyl-L-homocysteine + Precorrin 6A  (cytosol)
   Genes: SGL_RS06435
2. Precorrin-8X methylmutase, EC 5.4.99.61
   H+ + Precorrin 8 → Hydrogenobyrinate  (cytosol)
   Genes: SGL_RS10490 or SGL_RS11320 or SGL_RS16080

Gluconeogenesis
1. Pyruvate dehydrogenase (dihydrolipoamide) reversible, EC 2.3.1.12, 2.3.1.168
   CoA + S-Acetyldihydrolipoamide ⇌ Acetyl-CoA + Dihydrolipoamide C8H17NOS2  (cytosol)
   Genes: SGL_RS12465

Polyprenyl Metabolism
1. Decaprenyl synthase, EC 2.5.1.91
   Farnesyl diphosphate + 7 Isopentenyl diphosphate → 7 Diphosphate + All trans Decaprenyl diphosphate  (cytosol)
   Genes: SGL_RS16700
2. Undecaprenyl-diphosphate synthase
   Isopentenyl diphosphate + All trans Decaprenyl diphosphate → Diphosphate + Undecaprenyl diphosphate  (cytosol)
   Genes: SGL_RS16700

Aminosugar metabolism
1. UDP-N-acetyl-D-glucosamine 2-epimerase (Hydrolysis), EC 3.2.1.183, 5.1.3.14, 5.1.3.7
   H2O + UDP-N-acetyl-D-glucosamine ⇌ H+ + UDP C9H11N2O12P2 + N-Acetyl-D-mannosamine  (cytosol)
   Genes: SGL_RS15665

Tetrahydrobiopterin
1. 6-pyruvoyltetrahydropterin synthase, EC 4.2.3.12
   2-Amino-4-hydroxy-6-(erythro-1,2,3-trihydroxypropyl)dihydropteridine triphosphate → Inorganic triphosphate + 6-Pyruvoyl-5,6,7,8-tetrahydropterin  (cytosol)
   Genes: SGL_RS08710

Carbon fixation
1. Ribulose-bisphosphate carboxylase, EC 1.13.11, 4.1.1.39
   O2 + D-Ribulose 1,5-bisphosphate → 2 H+ + 3-Phospho-D-glycerate + 2-Phosphoglycolate  (cytosol)
   Genes: SGL_RS13415 and SGL_RS13425

Pyrimidine metabolism
1. Pyruvate kinase(5), EC 2.7.1.40
   H+ + Phosphoenolpyruvate + IDP C10H11N4O11P2 → Pyruvate + ITP C10H11N4O14P3  (cytosol)
   Genes: SGL_RS07035 or SGL_RS15640

Sulfur Cysteine and methionine metabolism
1. Ferredoxin-sulfite reductase, EC 1.8.7.1
   8 H+ + 6 Reduced ferredoxin + Sulfite → 3 H2O + 6 Oxidized ferredoxin + Hydrogen sulfide  (cytosol)
   Genes: SGL_RS03380

Terpenoid Biosynthesis
1. Geranylgeranyl diphosphate reductase, EC 1.3.1.83
   3 H+ + 3 NADPH + Geranylgeranyl diphosphate C20H33O7P2 → 3 NADP+ + Phytyl diphosphate  (cytosol)
   Genes: SGL_RS11020

Transport: Thylakoid Membrane
1. O2 transport (diffusion), lumen
   O2 [thylakoid lumen] ⇌ O2 [cytosol]
2. H2O transport via diffusion (tilacoid)
   H2O [thylakoid lumen] ⇌ H2O [cytosol]
   Genes: SGL_RS08525

UREA CYCLE
1. Urease, EC 3.5.1.5
   H2O + 2 H+ + Urea CH4N2O → CO2 + 2 Ammonium  (cytosol)
   Genes: SGL_RS03920 and SGL_RS04405 and SGL_RS04480 and SGL_RS05890 and SGL_RS06645 and SGL_RS08455 and SGL_RS11790

Phylloquinone biosynthesis
1. Demethylphylloquinone methyltransferase, EC 2.1.1.163
   S-Adenosyl-L-methionine + Demethylphylloquinone → H+ + S-Adenosyl-L-homocysteine + Phylloquinone  (cytosol)
   Genes: SGL_RS03195

Biomass and maintenance functions
1. Autotrophic Biomass Ecuation
   48.7499 H2O [cytosol] + 53.4862 ATP C10H12N5O13P3 [cytosol] + 0.000335 NADPH [cytosol] + 0.00011167 NADP+ [cytosol] + 0.23149 L-Aspartate [cytosol] + 4.4667e-05 NADH [cytosol] + 0.0017867 NAD+ [cytosol] + 0.03327 Putrescine [cytosol] + 0.13259 GTP C10H12N5O14P3 [cytosol] + 0.000279 Acetyl-CoA [cytosol] + 0.0034222 Beta-Carotene [cytosol] + 3.1267e-05 Malonyl CoA C24H33N7O19P3S [cytosol] + 0.0029056 Zeaxanthin [cytosol] + 0.0025182 Echinenone [cytosol] + 0.27871 L-Glutamate [cytosol] + 0.000223 S-Adenosyl-L-methionine [cytosol] + 0.0001675 CoA [cytosol] + 0.090279 L-Methionine [cytosol] + 0.000223 10-Formyltetrahydrofolate [cytosol] + 0.00022333 Riboflavin C17H20N4O6 [cytosol] + 0.00022333 5,6,7,8-Tetrahydrofolate [cytosol] + 0.01136 Ammonium [cytosol] + 0.39075 L-Alanine [cytosol] + 0.25602 L-Glutamine [cytosol] + 0.021191 Chlorophyll a [cytosol] + 0.000223 Adenosylcobalamin [cytosol] + 0.0030293 Co2+ [cytosol] + 0.0015338 Digalactosyl-diacylglycerol(n-C16 1) [cytosol] + 7.8137e-05 1,2-Diacyl-3-beta-D-galactosyl-sn-glycerol (n-C18 0) [cytosol] + 0.0003552 Digalactosyl-diacylglycerol(n-C18 0) [cytosol] + 0.00072349 1,2-Diacyl-3-beta-D-galactosyl-sn-glycerol (n-C18 1) [cytosol] + 0.00046418 Digalactosyl-diacylglycerol(n-C18 1) [cytosol] + 0.00072349 1,2-Diacyl-3-beta-D-galactosyl-sn-glycerol (n-C18 1) [cytosol] + 0.13735 UTP C9H11N2O15P3 [cytosol] + 0.00046418 Digalactosyl-diacylglycerol(n-C18 1) [cytosol] + 0.1241 CTP C9H12N3O14P3 [cytosol] + 0.0096572 1,2-Diacyl-3-beta-D-galactosyl-sn-glycerol (n-C18 2) [cytosol] + 0.0053017 Digalactosyl-diacylglycerol(n-C18 2) [cytosol] + 0.014397 1,2-Diacyl-3-beta-D-galactosyl-sn-glycerol (n-C18 3) [cytosol] + 0.011532 Digalactosyl-diacylglycerol(n-C18 3) [cytosol] + 7.2349e-05 1,2-Diacyl-3-beta-D-galactosyl-sn-glycerol (n-C18 3) [cytosol] + 0.00015136 Digalactosyl-diacylglycerol(n-C18 3) [cytosol] + 0.00043409 1,2-Diacyl-3-beta-D-galactosyl-sn-glycerol (n-C18 4) [cytosol] + 0.000223 Chorismate [cytosol] + 0.00062563 Digalactosyl-diacylglycerol(n-C18 4) [cytosol] + 0.045834 L-Cysteine [cytosol] + 0.23195 L-Arginine [cytosol] + 0.1926 L-Lysine [cytosol] + 0.18658 L-Asparagine [cytosol] + 0.33982 Glycine [cytosol] + 0.0002233 5,10-Methylenetetrahydrofolate [cytosol] + 0.21031 Glycogen C6H10O5 [cytosol] + 0.024022 DCTP C9H12N3O13P3 [cytosol] + 0.030329 1,2-Diacyl-3-beta-D-galactosyl-sn-glycerol (n-C16) [cytosol] + 0.020767 Digalactosyl-diacylglycerol(n-C16) [cytosol] + 0.0017653 1,2-Diacyl-3-beta-D-galactosyl-sn-glycerol (n-C16 1) [cytosol] + 0.000223 Reduced glutathione [cytosol] + 0.0075733 Magnesium [cytosol] + 0.006816 Fe2+ [cytosol] + 0.00022333 Protoheme C34H30FeN4O4 [cytosol] + 0.000223 Heme O C49H56FeN4O5 [cytosol] + 0.0002233 FAD [cytosol] + 0.000223 Heme A C49H55FeN4O6 [cytosol] + 0.085649 L-Histidine [cytosol] + 0.024092 DGTP C10H12N5O13P3 [cytosol] + 0.026402 DTTP C10H13N2O14P3 [cytosol] + 0.026311 DATP C10H12N5O12P3 [cytosol] + 0.0016142 Gamma-Carotene [cytosol] + 0.28889 L-Isoleucine [cytosol] + 0.23611 L-Proline [cytosol] + 0.26713 L-Serine [cytosol] + 0.52501 L-Leucine [cytosol] + 0.025228 Peptidoglycan subunit of Synechocystis sp. PCC8603 [periplasm] + 0.025228 Lipid A Disaccharide [cytosol] + 5.353e-05 Undecaprenyl diphosphate [cytosol] + 0.0079965 Phosphatidylglycerol (dihexadecanoyl, n-C16:0) [cytosol] + 0.000223 5-Methyltetrahydrofolate [cytosol] + 0.00013632 Phosphatidylglycerol (dihexadec-9-enoyl, n-C16:1) [cytosol] + 0.00027416 Phosphatidylglycerol (dioctadecanoyl, n-C18:0) [cytosol] + 0.00051025 Phosphatidylglycerol (dioctadec-11-enoyl, n-C18:1) [cytosol] + 0.00051025 Phosphatidylglycerol (dioctadec-9-enoyl, n-C18 1) [cytosol] + 0.0051823 Phosphatidylglycerol (dioctadec-9-12-dienoyl, n-C18 2) [cytosol] + 1e-06 Phosphatidylglycerol (dioctadec-6-9-12-trienoyl, n-C18 3) [cytosol] + 0.0012947 Phosphatidylglycerol (dioctadec-9-12-15-trienoyl, n-C18 3) [cytosol] + 0.003787 Sulfate [cytosol] + 1e-06 Phosphatidylglycerol (dioctadec-6-9-12-15-tetraenoyl, n-C18 4) [cytosol] + 0.18473 L-Phenylalanine [cytosol] + 0.31019 L-Valine [cytosol] + 0.0067443 Spermidine [cytosol] + 0.0016444 Phylloquinone [cytosol] + 0.023887 Sulfoquinovosyldiacylglycerol (n-C16 0) [cytosol] + 0.0027596 Sulfoquinovosyldiacylglycerol (n-C16 1) [cytosol] + 0.00025246 Sulfoquinovosyldiacylglycerol (n-C18 3) [cytosol] + 0.00052434 Sulfoquinovosyldiacylglycerol (n-C18 0) [cytosol] + 0.0030684 Sulfoquinovosyldiacylglycerol (n-C18 1) [cytosol] + 0.0030684 Sulfoquinovosyldiacylglycerol (n-C18 1) [cytosol] + 0.0081564 Sulfoquinovosyldiacylglycerol (n-C18 2) [cytosol] + 0.00034956 Sulfoquinovosyldiacylglycerol (n-C18 3) [cytosol] + 1e-06 Sulfoquinovosyldiacylglycerol (n-C18 4) [cytosol] + 0.003787 Sodium [cytosol] + 9.8267e-05 Succinyl-CoA [cytosol] + 0.25278 L-Threonine [cytosol] + 0.13426 L-Tyrosine [cytosol] + 1.4478e-05 Gamma-Tocopherol [cytosol] + 0.00026324 Alpha-Tocopherol [cytosol] + 0.00022376 Delta-Tocopherol [cytosol] + 1.4478e-05 Beta-Tocopherol [cytosol] + 0.1692 Potassium [cytosol] + 0.071297 L-Tryptophan [cytosol] + 0.0030293 Molybdate [cytosol] + 0.006816 Iron (Fe3+) [cytosol] + 0.003029 Manganese [cytosol] + 0.003008 Copper [cytosol] + 0.003008 Zinc [cytosol] + 0.004512 Calcium [cytosol] → 53.35 ADP C10H12N5O10P2 [cytosol] + 53.35 H+ [cytosol] + 0.63107 Diphosphate [cytosol] + 53.3462 Phosphate [cytosol]

Calvin cycle/Pentose phosphate pathway
1. Phosphoribulokinase, EC 2.7.1.19
   ATP C10H12N5O13P3 + D-Ribulose 5-phosphate → ADP C10H12N5O10P2 + H+ + D-Ribulose 1,5-bisphosphate  (cytosol)
   Genes: SGL_RS11625

Glyoxylate and dicarboxylate metabolism
1. Glyoxylate dehydrogenase, EC 1.2.3.5
   H2O + O2 + Glyoxylate ⇌ H+ + Hydrogen peroxide + Oxalate  (cytosol)
   Genes: SGL_RS11230

Amino acid metabolism: Cysteine and Methionine metabolism
1. DNA (cytosine-5-)-methyltransferase, EC 2.1.1.37
   S-Adenosyl-L-methionine + DNA → H+ + S-Adenosyl-L-homocysteine + DNA 5-methylcytosine  (cytosol)
   Genes: SGL_RS13525

Sterol Metabolism
1. Squalene synthase, EC 2.5.1.21
   H+ + NADPH + 2 Farnesyl diphosphate → NADP+ + 2 Diphosphate + Squalene C30H50  (cytosol)
   Genes: SGL_RS16655

Phenylalanine metabolism
1. Phenylpyruvate:oxygen oxidoreductase (hydroxylating,decarboxylating), EC 1.13.11.27
   O2 + Phenylpyruvate → CO2 + 2-Hydroxyphenylacetate  (cytosol)
   Genes: SGL_RS15355

Urea cycle/amino group metabolism
1. Arginase, EC 3.5.3.1
   H2O + L-Arginine → Urea CH4N2O + Ornithine  (cytosol)
   Genes: SGL_RS07800

Steroid biosynthesis
1. Squalene mutase (cyclizing), EC 5.4.99.17
   Squalene C30H50 → Diploptene  (cytosol)
   Genes: SGL_RS09110
2. Squalene mutase (cyclizing), EC 4.2.1.129
   H2O + Squalene C30H50 → Diplopterol  (cytosol)
   Genes: SGL_RS09110

Vitamin B6 metabolism
1. Pyridoxine oxidase, EC 1.1.3.12, 1.4.3.5
   O2 + Pyridoxine ⇌ Hydrogen peroxide + Pyridoxal  (cytosol)
   Genes: SGL_RS10830

Pyridoxine Metabolism
1. Pyridoxal oxidase, EC 1.4.3.5
   2 H2O + 0.5 O2 + Ammonium + Pyridoxal ⇌ 2 Hydrogen peroxide + Pyridoxamine  (cytosol)
   Genes: SGL_RS10830